Aminosugar metabolism in Clostridioides difficile QCD 63q42
Subsystem of AGORA2 Clostridioides difficile QCD 63q42, a genome-scale metabolic model of Clostridioides difficile QCD 63q42, version 2.01. It holds 14 reactions and 22 genes.

1. N-Acetylneuraminate lyase (ACNML), EC 4.1.3.3
   N-acetylneuraminate => N-acetyl-D-mannosamine + Pyruvate  (cytosol)
   Genes: (KNZ77_RS10975 or QAB_RS0213540) or (QAB_RS0213540 or KNZ77_RS10975)
   Rhea 23299; KEGG R01811; MetaNetX MNXR95296

2. N-Acetyl-D-Mannosamine Kinase (AMANK), EC 2.7.1.60
   N-acetyl-D-mannosamine + ATP => N-acetyl-D-mannosamine 6-phosphate(2-) + ADP + H+  (cytosol)
   Genes: QAB_RS0213520
   Rhea 25256; KEGG R02705; MetaNetX MNXR95805

3. N-acetylmannosamine 6-phosphate epimerase (AMANAPEr), EC 5.1.3.9
   N-acetyl-D-mannosamine 6-phosphate(2-) <=> N-acetyl-D-glucosamine 6-phosphate(2-)  (cytosol)
   Genes: QAB_RS0213545 or KNZ77_RS10980
   MetaNetX MNXR81674

4. Phosphoacetylglucosamine Mutase (ACGAMPM), EC 5.4.2.3
   N-acetyl-D-glucosamine 6-phosphate(2-) <=> N-Acetyl-D-glucosamine 1-phosphate  (cytosol)
   Genes: WP_003438158.1 or QAB_RS0207785
   MetaNetX MNXR95250

5. UDP-N-Acetylglucosamine Diphosphorylase (UAGDP), EC 2.7.7.23
   N-Acetyl-D-glucosamine 1-phosphate + H+ + UTP => Diphosphate + UDP-N-acetyl-alpha-D-glucosamine(2-)  (cytosol)
   Genes: 479831.4.2897_5_4.peg
   MetaNetX MNXR105033

6. UDP-N-acetylglucosamine 2-epimerase (UAG2E), EC 5.1.3.14
   UDP-N-acetyl-alpha-D-glucosamine(2-) <=> UDP-N-acetyl-D-mannosamine  (cytosol)
   Genes: QAB_RS0206940 or WP_009895995.1
   MetaNetX MNXR55976

7. beta-1,4-N-acetylmannosaminyltransferase (UACMAMAT), EC 2.4.1.187
   UDP-N-acetyl-D-mannosamine + Undecaprenyl diphospho N-acetyl-glucosamine <=> N-Acetyl-beta-D-mannosaminyl-1,4-N-acetyl-D- glucosaminyldiphosphoundecaprenol + H+ + UDP  (cytosol)
   MetaNetX MNXR71097

8. UDP-N-acetyl-D-glucosamine 2-epimerase (Hydrolysis) (UAG2EMA), EC 3.2.1.183, 5.1.3.14, 5.1.3.7
   H2O + UDP-N-acetyl-alpha-D-glucosamine(2-) <=> N-acetyl-D-mannosamine + H+ + UDP  (cytosol)
   Genes: QAB_RS0206940 or WP_009895995.1
   KEGG R00414; MetaNetX MNXR105025

9. UDP-N-Acetylglucosamine 4-Epimerase (UAG4E), EC 5.1.3.7
   UDP-N-acetyl-alpha-D-glucosamine(2-) <=> UDP-N-acetyl-D-galactosamine(2-)  (cytosol)
   Genes: QAB_RS0216020 or galE
   MetaNetX MNXR55978

10. UDP-N-acetylglucosamine 1-carboxyvinyltransferase (EC 2.5.1.7) (UAGCVT_r)
   Phosphoenolpyruvate + UDP-N-acetyl-alpha-D-glucosamine(2-) <=> phosphate + UDP-N-acetyl-3-O-(1-carboxyvinyl)-D-glucosamine  (cytosol)
   Genes: QAB_RS0203030 or murA
   MetaNetX MNXR55980

11. N-Acetylglucosamine-6-Phosphate Deacetylase (AGDC), EC 3.5.1.25
   N-acetyl-D-glucosamine 6-phosphate(2-) + H2O => Acetate + D-Glucosamine 6-phosphate  (cytosol)
   Genes: WP_009895956.1 or QAB_RS0206825 or QAB_RS0219935 or WP_021416959.1
   Rhea 22939; KEGG R02059; MetaNetX MNXR95528

12. Glucosamine-6-Phosphate Deaminase (G6PDA), EC 3.5.99.6
   D-Glucosamine 6-phosphate + H2O => D-Fructose 6-phosphate + Ammonium  (cytosol)
   Genes: nagB or QAB_RS0206830
   Rhea 12175; KEGG R00765; MetaNetX MNXR99905

13. Glutamine-Fructose-6-Phosphate Transaminase (GF6PTA), EC 2.6.1.16
   D-Fructose 6-phosphate + L-glutamine => D-Glucosamine 6-phosphate + L-glutamate  (cytosol)
   Genes: 479831.4.2560.peg or 479831.4.3131.peg
   MetaNetX MNXR100107

14. UDPglucosamine 4-epimerase (G4E)
   UDP-glucosamine <=> UDP-galactosamine  (cytosol)
   Genes: galE or QAB_RS0216020